EMBL GEMs Schlesneria paludicola DSM 18645: Glycine and Serine Metabolism
Organism: Schlesneria paludicola DSM 18645
9 reactions and 12 genes.
The model file names no subsystems; reactions are grouped by the subsystem or pathway that their identifiers have in BiGG, VMH, KEGG or MetaCyc, so a group may be only a fragment of its pathway.

reaction | equation | compartment | EC | gene rule | PMID
D-serine dehydrogenase | Nicotinamide adenine dinucleotide phosphate + D-Serine <=> 2-Aminomalonate semialdehyde + H+ + Nicotinamide adenine dinucleotide phosphate - reduced | cytosol | - | WP_010581903.1 | -
L-serine dehydrogenase | Nicotinamide adenine dinucleotide phosphate + L-Serine <=> 2-Aminomalonate semialdehyde + H+ + Nicotinamide adenine dinucleotide phosphate - reduced | cytosol | 1.1.1.276 | WP_010581903.1 or WP_010583909.1 | -
Glycine hydroxymethyltransferase, reversible | L-Serine + 5,6,7,8-Tetrahydrofolate <=> Glycine + H2O + 5,10-Methylenetetrahydrofolate | cytosol | 2.1.2.1 | WP_010586653.1 | -
Glycine C-acetyltransferase | Acetyl-CoA + Glycine <=> L-2-Amino-3-oxobutanoate + Coenzyme A | cytosol | 2.3.1.37 | WP_010586962.1 or WP_010587416.1 | -
Glycerate kinase | ATP + (R)-Glycerate => D-Glycerate 2-phosphate + ADP + H+ | cytosol | 2.7.1.31 | WP_010583343.1 | -
Phosphoglycerate dehydrogenase | 3-Phospho-D-glycerate + Nicotinamide adenine dinucleotide => 3-Phosphohydroxypyruvate + H+ + Nicotinamide adenine dinucleotide - reduced | cytosol | 1.1.1.95 | WP_010582902.1 or WP_010585410.1 | -
Phosphoserine transaminase | 3-Phosphohydroxypyruvate + L-Glutamate => 2-Oxoglutarate + O-Phospho-L-serine | cytosol | 2.6.1.52 | WP_010582530.1 | -
L-serine deaminase | L-Serine => Ammonium + Pyruvate | cytosol | 4.3.1.19 | WP_010581613.1 or WP_010582921.1 | -
L-threonine dehydrogenase | Nicotinamide adenine dinucleotide + L-Threonine => L-2-Amino-3-oxobutanoate + H+ + Nicotinamide adenine dinucleotide - reduced | cytosol | 1.1.1.103 | WP_010581715.1 | -